Transport, Peroxisomal in Yarrowia lipolytica CLIB122
Subsystem of Kavšček2015 - Genome-scale metabolic model of Yarrowia lipolytica (iMK735) (27410/group-assingment-team-10), a genome-scale metabolic model of Yarrowia lipolytica CLIB122. It holds 41 reactions and 6 genes.

reaction | equation | compartment | EC | gene rule | PMID
3 4 hydroxyphenyl pyruvate peroxisomal transport via proton symport | 3 4 Hydroxyphenyl pyruvate [cytosol] + H [cytosol] ⇌ 3 4 Hydroxyphenyl pyruvate [peroxisome] + H [peroxisome] | several | - | - | -
4 hydroxy 2 oxoglutarate peroxisomal transport via diffusion | 4 Hydroxy 2 oxoglutarate [cytosol] ⇌ 4 Hydroxy 2 oxoglutarate [peroxisome] | several | - | - | -
acetylcarnitine transport out of peroxisome | O Acetylcarnitine [peroxisome] → O Acetylcarnitine [cytosol] | several | - | - | -
acetate transport peroxisomal | Acetate [cytosol] ⇌ Acetate [peroxisome] | several | - | - | -
aspartate glutamate peroxisomal shuttle | L Aspartate [cytosol] + L Glutamate [peroxisome] ⇌ L Glutamate [cytosol] + L Aspartate [peroxisome] | several | - | - | -
AMPATP transporter peroxisomal | ATP [cytosol] + AMP [peroxisome] + H [peroxisome] → AMP [cytosol] + H [cytosol] + ATP [peroxisome] | several | - | YALI0E03058g | -
ADPATP transporter peroxisomal YL | ATP [cytosol] + ADP [peroxisome] + H [peroxisome] → ADP [cytosol] + H [cytosol] + ATP [peroxisome] | several | - | YALI0E03058g | -
CO2 peroxisomal transport | CO2 [cytosol] ⇌ CO2 [peroxisome] | several | - | - | -
carnitine acetylcarnitine carrier peroxisomal | L Carnitine [cytosol] + O Acetylcarnitine [peroxisome] → O Acetylcarnitine [cytosol] + L Carnitine [peroxisome] | several | - | - | -
carnitine transport into peroxsiome | L Carnitine [cytosol] → L Carnitine [peroxisome] | several | - | - | -
cystathione peroxisomal transport | L Cystathionine [cytosol] ⇌ L Cystathionine [peroxisome] | several | - | - | -
L erythro 4 hydroxyglutamate peroxisomal transport via diffusion | L erythro 4 Hydroxyglutamate [cytosol] ⇌ L erythro 4 Hydroxyglutamate [peroxisome] | several | - | - | -
fatty acid peroxisomal transport | Decanoate n C100 [cytosol] → Decanoate n C100 [peroxisome] | several | - | YALI0C04092g | -
fatty acid peroxisomal transport | Dodecanoate n C120 [cytosol] → Dodecanoate n C120 [peroxisome] | several | - | YALI0C04092g | -
fatty acid peroxisomal transport via ABC system | Tetradecanoyl CoA n C140CoA [cytosol] + ATP [peroxisome] + H2O [peroxisome] → ADP [peroxisome] + H [peroxisome] + Phosphate [peroxisome] + Tetradecanoyl CoA n C140CoA [peroxisome] | several | - | YALI0A06655g and YALI0D04246g | -
fatty acid peroxisomal transport | tetradecanoate n C140 [cytosol] → tetradecanoate n C140 [peroxisome] | several | - | - | -
fatty acid peroxisomal transport via ABC system | Tetradecenoyl CoA n C141CoA [cytosol] + ATP [peroxisome] + H2O [peroxisome] → ADP [peroxisome] + H [peroxisome] + Phosphate [peroxisome] + Tetradecenoyl CoA n C141CoA [peroxisome] | several | - | YALI0A06655g and YALI0D04246g | -
fatty acid peroxisomal transport | tetradecenoate n C141 [cytosol] → tetradecenoate n C141 [peroxisome] | several | - | - | -
fatty acyl CoA peroxisomal transport via ABC system | Palmitoyl CoA n C160CoA [cytosol] + ATP [peroxisome] + H2O [peroxisome] → ADP [peroxisome] + H [peroxisome] + Phosphate [peroxisome] + Palmitoyl CoA n C160CoA [peroxisome] | several | - | YALI0A06655g and YALI0D04246g | -
fatty acid peroxisomal transport | Hexadecanoate n C160 [cytosol] → Hexadecanoate n C160 [peroxisome] | several | - | - | -
fatty acyl CoA peroxisomal transport via ABC system | Hexadecenoyl CoA n C161CoA [cytosol] + ATP [peroxisome] + H2O [peroxisome] → ADP [peroxisome] + H [peroxisome] + Hexadecenoyl CoA n C161CoA [peroxisome] + Phosphate [peroxisome] | several | - | YALI0A06655g and YALI0D04246g | -
fatty acid peroxisomal transport | Hexadecenoate n C161 [cytosol] → Hexadecenoate n C161 [peroxisome] | several | - | - | -
fatty acyl CoA transport via ABC system | Stearoyl CoA n C180CoA [cytosol] + ATP [peroxisome] + H2O [peroxisome] → ADP [peroxisome] + H [peroxisome] + Phosphate [peroxisome] + Stearoyl CoA n C180CoA [peroxisome] | several | - | YALI0A06655g and YALI0D04246g | -
fatty acyl CoA peroxisomal transport via ABC system | Octadecenoyl CoA n C181CoA [cytosol] + ATP [peroxisome] + H2O [peroxisome] → ADP [peroxisome] + H [peroxisome] + Octadecenoyl CoA n C181CoA [peroxisome] + Phosphate [peroxisome] | several | - | YALI0A06655g and YALI0D04246g | -
fatty acyl CoA peroxisomal transport via ABC system | Octadecynoyl CoA n C182CoA [cytosol] + ATP [peroxisome] + H2O [peroxisome] → ADP [peroxisome] + H [peroxisome] + Octadecynoyl CoA n C182CoA [peroxisome] + Phosphate [peroxisome] | several | - | YALI0A06655g and YALI0D04246g | -
fatty acid peroxisomal transport | tetracosanoate n C240 [cytosol] → tetracosanoate n C240 [peroxisome] | several | - | YALI0E16016g | -
fatty acid peroxisomal transport | hexacosanoate n C260 [cytosol] → hexacosanoate n C260 [peroxisome] | several | - | YALI0E16016g | -
fatty acid peroxisomal transport | octanoate n C80 [cytosol] → octanoate n C80 [peroxisome] | several | - | YALI0C04092g | -
glyoxylate transport peroxisomal | Glyoxylate [cytosol] ⇌ Glyoxylate [peroxisome] | several | - | - | -
H2O transport peroxisomal | H2O [cytosol] ⇌ H2O [peroxisome] | several | - | - | -
Homocysteine peroxisomal transport via proton symport | H [cytosol] + L Homocysteine [cytosol] ⇌ H [peroxisome] + L Homocysteine [peroxisome] | several | - | - | -
ammonia peroxisomal transport | Ammonium [cytosol] ⇌ Ammonium [peroxisome] | several | - | - | -
NMN peroxisomal transport via proton symport | H [cytosol] + NMN [cytosol] ⇌ H [peroxisome] + NMN [peroxisome] | several | - | - | -
phosphate peroxisomal transport via proton symport | H [cytosol] + Phosphate [cytosol] ⇌ H [peroxisome] + Phosphate [peroxisome] | several | - | - | -
pyruvate peroxisomal transport via proton symport | H [cytosol] + Pyruvate [cytosol] ⇌ H [peroxisome] + Pyruvate [peroxisome] | several | - | - | -
tyrosine peroxisomal transport via proton symport | H [cytosol] + L Tyrosine [cytosol] ⇌ H [peroxisome] + L Tyrosine [peroxisome] | several | - | - | -
fatty acid peroxisomal transport YL | hexanoate [cytosol] → hexanoate [peroxisome] | several | - | YALI0E16775g | -
fatty acid peroxisomal transport YL | butanoate [cytosol] → butanoate [peroxisome] | several | - | YALI0E16775g | -
citratemalate antiport into peroxisome | L Malate [cytosol] + Citrate [peroxisome] ⇌ Citrate [cytosol] + L Malate [peroxisome] | several | - | - | -
citrateisocitrate antiport into peroxisome | Citrate [cytosol] + Isocitrate [peroxisome] ⇌ Isocitrate [cytosol] + Citrate [peroxisome] | several | - | - | -
malateoxaloacetate shuttle | Oxaloacetate [cytosol] + L Malate [peroxisome] ⇌ L Malate [cytosol] + Oxaloacetate [peroxisome] | several | - | - | -

Genes: YALI0E03058g, YALI0C04092g, YALI0A06655g, YALI0D04246g, YALI0E16016g, YALI0E16775g